Pathway: Biosynthesis of secondary metabolites - Paraburkholderia acidisoli (part 2 of 3)
KEGG pathway pacs01110
Organism: Paraburkholderia acidisoli (Prokaryotes > Bacteria > Betaproteobacteria > Paraburkholderia)
The steps and any description are KEGG's general ones. This genome's genes are matched to them by orthology.

C5 isoprenoid biosynthesis, non-mevalonate pathway (module M00096, partly present):
4. 4-(Cytidine 5'-diphospho)-2-C-methyl-D-erythritol <=> 2-Phospho-4-(cytidine 5'-diphospho)-2-C-methyl-D-erythritol. 4-(Cytidine 5'-diphospho)-2-C-methyl-D-erythritol + ATP <=> 2-Phospho-4-(cytidine 5'-diphospho)-2-C-methyl-D-erythritol + ADP (R05634, EC 2.7.1.148). Catalysed by 4-diphosphocytidyl-2-C-methyl-D-erythritol kinase: ispE (FAZ98_01420).
5. 2-Phospho-4-(cytidine 5'-diphospho)-2-C-methyl-D-erythritol <=> 2-C-Methyl-D-erythritol 2,4-cyclodiphosphate. 2-Phospho-4-(cytidine 5'-diphospho)-2-C-methyl-D-erythritol <=> 2-C-Methyl-D-erythritol 2,4-cyclodiphosphate + CMP (R05637, EC 4.6.1.12). Catalysed by 2-C-methyl-D-erythritol 2,4-cyclodiphosphate synthase: FAZ98_07170.
6. 2-C-Methyl-D-erythritol 2,4-cyclodiphosphate <=> 1-Hydroxy-2-methyl-2-butenyl 4-diphosphate. 2-C-Methyl-D-erythritol 2,4-cyclodiphosphate + 2 Reduced ferredoxin <=> 1-Hydroxy-2-methyl-2-butenyl 4-diphosphate + H2O + 2 Oxidized ferredoxin (R08689, EC 1.17.7.1). Catalysed by (E)-4-hydroxy-3-methylbut-2-enyl-diphosphate synthase: ispG (FAZ98_05730). Alternatively: 1-Hydroxy-2-methyl-2-butenyl 4-diphosphate + H2O + Oxidized flavodoxin <=> 2-C-Methyl-D-erythritol 2,4-cyclodiphosphate + Reduced flavodoxin (R10859, EC 1.17.7.3). Catalysed by (E)-4-hydroxy-3-methylbut-2-enyl-diphosphate synthase: ispG.
7. 1-Hydroxy-2-methyl-2-butenyl 4-diphosphate <=> Isopentenyl diphosphate. 1-Hydroxy-2-methyl-2-butenyl 4-diphosphate + 2 Reduced ferredoxin + 2 H+ <=> Isopentenyl diphosphate + 2 Oxidized ferredoxin + H2O (R05884, EC 1.17.7.4). Catalysed by 4-hydroxy-3-methylbut-2-en-1-yl diphosphate reductase: ispH (FAZ98_10585), ispH (FAZ98_19040).
8. Isopentenyl diphosphate <=> Dimethylallyl diphosphate. Reaction R01123. No gene is listed for this step.

Lysine biosynthesis, DAP aminotransferase pathway, aspartate => lysine (module M00527, partly present):
1. L-Aspartate <=> 4-Phospho-L-aspartate. Reaction R00480 (FAZ98_05905), as in step 1 of module M00018.
2. 4-Phospho-L-aspartate <=> L-Aspartate 4-semialdehyde. Reaction R02291 (asd), as in step 2 of module M00018.
3. L-Aspartate 4-semialdehyde <=> (2S,4S)-4-Hydroxy-2,3,4,5-tetrahydrodipicolinate. L-Aspartate 4-semialdehyde + Pyruvate <=> (2S,4S)-4-Hydroxy-2,3,4,5-tetrahydrodipicolinate + H2O (R10147, EC 4.3.3.7). Catalysed by 4-hydroxy-tetrahydrodipicolinate synthase: FAZ98_04905, FAZ98_05695, dapA (FAZ98_20265), FAZ98_21670, FAZ98_23450, dapA (FAZ98_24340), dapA (FAZ98_33850).
4. (2S,4S)-4-Hydroxy-2,3,4,5-tetrahydrodipicolinate <=> 2,3,4,5-Tetrahydrodipicolinate. 2,3,4,5-Tetrahydrodipicolinate + NAD+ + H2O <=> (2S,4S)-4-Hydroxy-2,3,4,5-tetrahydrodipicolinate + NADH + H+ (R04198, EC 1.17.1.8). Catalysed by 4-hydroxy-tetrahydrodipicolinate reductase: dapB (FAZ98_01830). Alternatively: 2,3,4,5-Tetrahydrodipicolinate + NADP+ + H2O <=> (2S,4S)-4-Hydroxy-2,3,4,5-tetrahydrodipicolinate + NADPH + H+ (R04199, EC 1.17.1.8). Catalysed by 4-hydroxy-tetrahydrodipicolinate reductase: dapB.
5. 2,3,4,5-Tetrahydrodipicolinate <=> LL-2,6-Diaminoheptanedioate. Reaction R07613. No gene is listed for this step.
6. LL-2,6-Diaminoheptanedioate <=> meso-2,6-Diaminoheptanedioate (R02735, EC 5.1.1.7). Catalysed by diaminopimelate epimerase: dapF (FAZ98_00320).
7. meso-2,6-Diaminoheptanedioate <=> L-Lysine. meso-2,6-Diaminoheptanedioate <=> L-Lysine + CO2 (R00451, EC 4.1.1.20). Catalysed by diaminopimelate decarboxylase: lysA (FAZ98_12755).

Ornithine-ammonia cycle (module M00978, partly present):
1. Ammonia <=> L-Glutamine. ATP + L-Glutamate + Ammonia <=> ADP + Orthophosphate + L-Glutamine (R00253, EC 6.3.1.2). Catalysed by glutamine synthetase: glnA (FAZ98_05390), FAZ98_19180.
2. L-Glutamine <=> Carbamoyl phosphate. 2 ATP + L-Glutamine + HCO3- + H2O <=> 2 ADP + Orthophosphate + L-Glutamate + Carbamoyl phosphate (R00575, EC 6.3.5.5). Catalysed by carbamoyl-phosphate synthase large subunit: carB (FAZ98_09060); carbamoyl-phosphate synthase small subunit: carA (FAZ98_09065).
3. Carbamoyl phosphate <=> L-Citrulline. Carbamoyl phosphate + L-Ornithine <=> Orthophosphate + L-Citrulline (R01398, EC 2.1.3.3). Catalysed by ornithine carbamoyltransferase: argF (FAZ98_10875).
4. L-Citrulline <=> N-(L-Arginino)succinate. ATP + L-Citrulline + L-Aspartate <=> AMP + Diphosphate + N-(L-Arginino)succinate (R01954, EC 6.3.4.5). Catalysed by argininosuccinate synthase: argG (FAZ98_24940).
5. N-(L-Arginino)succinate <=> L-Arginine. N-(L-Arginino)succinate <=> Fumarate + L-Arginine (R01086, EC 4.3.2.1). Catalysed by argininosuccinate lyase: argH (FAZ98_03580).
6. L-Arginine <=> CO2 + Ammonia. Reaction R13308. No gene is listed for this step.

C10-C20 isoprenoid biosynthesis, bacteria (module M00364, partly present):
1. Dimethylallyl diphosphate + Isopentenyl diphosphate <=> Geranyl diphosphate. Dimethylallyl diphosphate + Isopentenyl diphosphate <=> Diphosphate + Geranyl diphosphate (R01658, EC 2.5.1.1). Catalysed by farnesyl diphosphate synthase: FAZ98_17815.
2. Geranyl diphosphate + Isopentenyl diphosphate <=> trans,trans-Farnesyl diphosphate. Geranyl diphosphate + Isopentenyl diphosphate <=> Diphosphate + trans,trans-Farnesyl diphosphate (R02003, EC 2.5.1.10). Catalysed by farnesyl diphosphate synthase: FAZ98_17815.
3. trans,trans-Farnesyl diphosphate + Isopentenyl diphosphate <=> Geranylgeranyl diphosphate. Reaction R02061. No gene is listed for this step.

Further reactions:
- trans,trans-Farnesyl diphosphate <=> Presqualene diphosphate. 2 trans,trans-Farnesyl diphosphate <=> Diphosphate + Presqualene diphosphate (R00702, EC 2.5.1.21). Catalysed by farnesyl-diphosphate farnesyltransferase: FAZ98_22175.
- Presqualene diphosphate <=> Squalene. Presqualene diphosphate + NADPH + H+ <=> Diphosphate + Squalene + NADP+ (R02872, EC 2.5.1.21). Catalysed by farnesyl-diphosphate farnesyltransferase: FAZ98_22175.
- 3-Oxo-OPC8-CoA <=> OPC6-CoA. OPC6-CoA + Acetyl-CoA <=> CoA + 3-Oxo-OPC8-CoA (R07891, EC 2.3.1.16). Catalysed by acetyl-CoA acyltransferase: FAZ98_06990, FAZ98_11655.
- 3-Oxo-OPC6-CoA <=> OPC4-CoA. OPC4-CoA + Acetyl-CoA <=> CoA + 3-Oxo-OPC6-CoA (R07895, EC 2.3.1.16). Catalysed by acetyl-CoA acyltransferase: FAZ98_06990, FAZ98_11655.
- 3-Oxo-OPC4-CoA <=> (+)-7-Isojasmonic acid CoA. (+)-7-Isojasmonic acid CoA + Acetyl-CoA <=> CoA + 3-Oxo-OPC4-CoA (R07899, EC 2.3.1.16). Catalysed by acetyl-CoA acyltransferase: FAZ98_06990, FAZ98_11655.
- Geranylgeranyl diphosphate <=> Prephytoene diphosphate. 2 Geranylgeranyl diphosphate <=> Diphosphate + Prephytoene diphosphate (R02065, EC 2.5.1.32). Catalysed by 15-cis-phytoene synthase: FAZ98_07130.
- Prephytoene diphosphate <=> 15-cis-Phytoene. Prephytoene diphosphate <=> Diphosphate + 15-cis-Phytoene (R04218, EC 2.5.1.32). Catalysed by 15-cis-phytoene synthase: FAZ98_07130.
- Acetyl-CoA <=> Acetoacetyl-CoA. 2 Acetyl-CoA <=> CoA + Acetoacetyl-CoA (R00238, EC 2.3.1.16, 2.3.1.9). Catalysed by acetyl-CoA C-acetyltransferase: FAZ98_06990, FAZ98_07260, FAZ98_07285, FAZ98_10190, FAZ98_14495, FAZ98_24380; acetyl-CoA acyltransferase: FAZ98_06990, FAZ98_11655.
- trans-Anhydromevalonate 5-phosphate <=> Isopentenyl phosphate. trans-Anhydromevalonate 5-phosphate <=> Isopentenyl phosphate + CO2 (R12895, EC 4.1.1.126). Catalysed by flavin prenyltransferase: FAZ98_12385, FAZ98_30660.
- Demethylmenaquinol <=> Menaquinol. Demethylmenaquinol + S-Adenosyl-L-methionine <=> Menaquinol + S-Adenosyl-L-homocysteine (R09736, EC 2.1.1.163). Catalysed by demethylmenaquinone methyltransferase / 2-methoxy-6-polyprenyl-1,4-benzoquinol methylase: ubiE.
- D-Fructose 6-phosphate <=> D-Mannose 6-phosphate. D-Mannose 6-phosphate <=> D-Fructose 6-phosphate (R00772, EC 5.3.1.8). Catalysed by mannose-1-phosphate guanylyltransferase / mannose-6-phosphate isomerase: FAZ98_02270, FAZ98_02605, FAZ98_17040.
- D-Mannose 6-phosphate <=> D-Mannose 1-phosphate (R01818, EC 5.4.2.8). Catalysed by phosphomannomutase / phosphoglucomutase: FAZ98_03205.
- D-Mannose 1-phosphate <=> GDP-mannose. GTP + D-Mannose 1-phosphate <=> Diphosphate + GDP-mannose (R00885, EC 2.7.7.13). Catalysed by mannose-1-phosphate guanylyltransferase / mannose-6-phosphate isomerase: FAZ98_02270, FAZ98_02605, FAZ98_17040.
- L-Galactose <=> L-Galactono-1,4-lactone. L-Galactose + NAD+ <=> L-Galactono-1,4-lactone + NADH + H+ (R07675, EC 1.1.1.122). Catalysed by D-threo-aldose 1-dehydrogenase: FAZ98_14835, FAZ98_18325.
- Uroporphyrinogen III <=> Precorrin 2. 2 S-Adenosyl-L-methionine + Uroporphyrinogen III <=> 2 S-Adenosyl-L-homocysteine + Precorrin 2 (R03194, EC 2.1.1.107). Catalysed by uroporphyrin-III C-methyltransferase: cobA (FAZ98_03370), cobA (FAZ98_29505); uroporphyrinogen III methyltransferase / synthase: hemDX.
- Anthranilate <=> Anthraniloyl-CoA. ATP + Anthranilate + CoA <=> AMP + Diphosphate + Anthraniloyl-CoA (R00982, EC 6.2.1.32). Catalysed by 2-aminobenzoate-CoA ligase: FAZ98_15590.
- Anthraniloyl-CoA <=> 2-Methylquinolin-4-ol. Anthraniloyl-CoA + 2 Malonyl-CoA <=> 2-Methylquinolin-4-ol + 3 CO2 + 3 CoA (R12049, EC 2.3.1.-). Catalysed by acyl carrier protein: acpP (FAZ98_09335), FAZ98_22530, FAZ98_22535, FAZ98_31430, FAZ98_31920.
- Indoleglycerol phosphate <=> Indole. Indoleglycerol phosphate <=> Indole + D-Glyceraldehyde 3-phosphate (R02340, EC 4.2.1.20). Catalysed by tryptophan synthase alpha chain: FAZ98_18040; tryptophan synthase beta chain: trpB.
- L-Methionine <=> S-Adenosyl-L-methionine. Orthophosphate + Diphosphate + S-Adenosyl-L-methionine <=> ATP + L-Methionine + H2O (R00177, EC 2.5.1.6). Catalysed by S-adenosylmethionine synthetase: FAZ98_00330.
- Phosphoenolpyruvate <=> 3-Phosphonopyruvate (R00661, EC 5.4.2.9). Catalysed by phosphoenolpyruvate phosphomutase: aepX (FAZ98_20205).
- 3-Phosphonopyruvate <=> Phosphonoacetaldehyde. 3-Phosphonopyruvate <=> Phosphonoacetaldehyde + CO2 (R04053, EC 4.1.1.82). Catalysed by phosphonopyruvate decarboxylase: aepY (FAZ98_20210).
- L-Serine <=> O-Acetyl-L-serine. L-Serine + Acetyl-CoA <=> O-Acetyl-L-serine + CoA (R00586, EC 2.3.1.30). Catalysed by serine O-acetyltransferase: cysE (FAZ98_05860), FAZ98_11515, FAZ98_15055.
- Prephenate <=> L-Arogenate. Oxaloacetate + L-Arogenate <=> L-Aspartate + Prephenate (R01731, EC 2.6.1.57). Catalysed by aromatic-amino-acid transaminase: FAZ98_06340, FAZ98_08895.
- L-Arogenate <=> L-Phenylalanine. L-Arogenate <=> L-Phenylalanine + H2O + CO2 (R00691, EC 4.2.1.51, 4.2.1.91). Catalysed by cyclohexadienyl dehydratase: FAZ98_13915; chorismate mutase / prephenate dehydratase: pheA.
- 3-Dehydroshikimate <=> 3,4-Dihydroxybenzoate. 3-Dehydroshikimate <=> 3,4-Dihydroxybenzoate + H2O (R01627, EC 4.2.1.118). Catalysed by 3-dehydroshikimate dehydratase: FAZ98_32375.
- L-Glutamate + L-Cysteine => gamma-L-Glutamyl-L-cysteine. ATP + L-Glutamate + L-Cysteine <=> ADP + Orthophosphate + gamma-L-Glutamyl-L-cysteine (R00894, EC 6.3.2.2). Catalysed by glutamate---cysteine ligase: gshA (FAZ98_01150), FAZ98_14230.
- L-Histidine => Hercynine. L-Histidine + 3 S-Adenosyl-L-methionine + H+ <=> Hercynine + 3 S-Adenosyl-L-homocysteine (R01169, EC 2.1.1.44). Catalysed by L-histidine Nalpha-methyltransferase: egtD (FAZ98_19070).
- trans,trans-Farnesyl diphosphate <=> di-trans,poly-cis-Undecaprenyl diphosphate. trans,trans-Farnesyl diphosphate + 8 Isopentenyl diphosphate <=> di-trans,poly-cis-Undecaprenyl diphosphate + 8 Diphosphate (R06447, EC 2.5.1.31). Catalysed by undecaprenyl diphosphate synthase: FAZ98_06195.
- trans,trans-Farnesyl diphosphate <=> all-trans-Octaprenyl diphosphate. trans,trans-Farnesyl diphosphate + 5 Isopentenyl diphosphate <=> all-trans-Octaprenyl diphosphate + 5 Diphosphate (R09248, EC 2.5.1.90). Catalysed by octaprenyl-diphosphate synthase: FAZ98_11925.
- S-Farnesyl protein <=> Protein C-terminal S-farnesyl-L-cysteine. S-Farnesyl protein + H2O <=> Protein C-terminal S-farnesyl-L-cysteine + Peptide (R09845, EC 3.4.24.84). Catalysed by STE24 endopeptidase: FAZ98_09635.
- Acyl-carrier protein + Malonyl-CoA <=> Malonyl-[acyl-carrier protein]. Malonyl-CoA + Acyl-carrier protein <=> CoA + Malonyl-[acyl-carrier protein] (R01626, EC 2.3.1.39). Catalysed by [acyl-carrier-protein] S-malonyltransferase: fabD (FAZ98_09345).
- Acetyl-CoA <=> Malonyl-CoA. ATP + Acetyl-CoA + HCO3- <=> ADP + Orthophosphate + Malonyl-CoA (R00742, EC 6.4.1.2). Catalysed by acetyl-CoA carboxylase, biotin carboxylase subunit: accC (FAZ98_11800); acetyl-CoA carboxylase carboxyl transferase subunit alpha: FAZ98_05895; acetyl-CoA carboxylase carboxyl transferase subunit beta: FAZ98_18035; acetyl-CoA carboxylase biotin carboxyl carrier protein: FAZ98_11795.
- Acetaldehyde <=> Acetate. Acetaldehyde + NAD+ + H2O <=> Acetate + NADH + H+ (R00710, EC 1.2.1.3). Catalysed by aldehyde dehydrogenase (NAD+): FAZ98_03640, FAZ98_09110, FAZ98_24635, FAZ98_25555, FAZ98_32600.
- Acetate <=> Acetyl-CoA. ATP + Acetate + CoA <=> AMP + Diphosphate + Acetyl-CoA (R00235, EC 6.2.1.1). Catalysed by acetyl-CoA synthetase: acs (FAZ98_08790), FAZ98_20005, acs (FAZ98_29900).
- Propanoyl-CoA + Acetyl-CoA <=> 2-Methylacetoacetyl-CoA. Propanoyl-CoA + Acetyl-CoA <=> CoA + 2-Methylacetoacetyl-CoA (R00927, EC 2.3.1.16). Catalysed by acetyl-CoA acyltransferase: FAZ98_06990, FAZ98_11655.
- cis-beta-D-Glucosyl-2-hydroxycinnamate <=> cis-2-Hydroxycinnamate. cis-beta-D-Glucosyl-2-hydroxycinnamate + H2O <=> cis-2-Hydroxycinnamate + D-Glucose (R04998, EC 3.2.1.21). Catalysed by beta-glucosidase: FAZ98_06740.
- Acetaldehyde <=> Acetate. Acetaldehyde + NADP+ + H2O <=> Acetate + NADPH + H+ (R00711, EC 1.2.1.-). Catalysed by aldehyde dehydrogenase: FAZ98_25960, FAZ98_29895.
- Malonyl-CoA <=> Dodecanoyl-[acyl-carrier protein]. Malonyl-CoA + Acetyl-CoA <=> Dodecanoyl-[acyl-carrier protein] (R11671). Catalysed by 3-oxoacyl-[acyl-carrier protein] reductase: FAZ98_03635, FAZ98_04170, FAZ98_04240, FAZ98_08745, FAZ98_09155, fabG (FAZ98_09340), FAZ98_15325, FAZ98_17440, fabG (FAZ98_22480), FAZ98_25095, FAZ98_25815, FAZ98_26330, FAZ98_27625; enoyl-[acyl-carrier protein] reductase I: fabI (FAZ98_00890), fabI (FAZ98_05920); [acyl-carrier-protein] S-malonyltransferase: fabD.
- 4-Hydroxybenzoyl-CoA <=> 4-Hydroxybenzoate. 4-Hydroxybenzoyl-CoA + H2O <=> 4-Hydroxybenzoate + CoA (R01301, EC 3.1.2.23). Catalysed by 4-hydroxybenzoyl-CoA thioesterase: FAZ98_15630.
- L-Aspartate <=> Oxaloacetate. L-Aspartate + 2-Oxoglutarate <=> Oxaloacetate + L-Glutamate (R00355, EC 2.6.1.1). Catalysed by aspartate aminotransferase: FAZ98_29570.
- Pyruvate <=> Phosphoenolpyruvate. ATP + Pyruvate + H2O <=> AMP + Phosphoenolpyruvate + Orthophosphate (R00199, EC 2.7.9.2). Catalysed by pyruvate, water dikinase: ppsA (FAZ98_06260).
- Pyruvate <=> Phosphoenolpyruvate. ATP + Pyruvate <=> ADP + Phosphoenolpyruvate (R00200, EC 2.7.1.40). Catalysed by pyruvate kinase: pyk (FAZ98_11240).
- Pyruvate <=> Acetyl-CoA. Pyruvate + CoA + NAD+ <=> Acetyl-CoA + CO2 + NADH + H+ (R00209, EC 1.2.1.104). Catalysed by pyruvate dehydrogenase E1 component: aceE (FAZ98_05475); dihydrolipoyl dehydrogenase: lpdA, FAZ98_24440; pyruvate dehydrogenase E2 component (dihydrolipoyllysine-residue acetyltransferase): aceF (FAZ98_05480), FAZ98_07450.
- Oxaloacetate <=> Phosphoenolpyruvate. GTP + Oxaloacetate <=> GDP + Phosphoenolpyruvate + CO2 (R00431, EC 4.1.1.32). Catalysed by phosphoenolpyruvate carboxykinase (GTP): FAZ98_00080.
- Oxaloacetate <=> Phosphoenolpyruvate. ITP + Oxaloacetate <=> IDP + Phosphoenolpyruvate + CO2 (R00726, EC 4.1.1.32). Catalysed by phosphoenolpyruvate carboxykinase (GTP): FAZ98_00080.
- 4-Coumarate <=> 4-Hydroxystyrene. 4-Coumarate <=> 4-Hydroxystyrene + CO2 (R02952, EC 4.1.1.102). Catalysed by flavin prenyltransferase: FAZ98_12385, FAZ98_30660.
- Feruloyl-CoA <=> 4-Hydroxy-3-methoxyphenyl-beta-hydroxypropanoyl-CoA. Feruloyl-CoA + H2O <=> 4-Hydroxy-3-methoxyphenyl-beta-hydroxypropanoyl-CoA (R05772, EC 4.1.2.61). Catalysed by feruloyl-CoA hydratase/lyase: FAZ98_16200.
- 4-Hydroxy-3-methoxyphenyl-beta-hydroxypropanoyl-CoA <=> 4-Hydroxy-3-methoxy-benzaldehyde. 4-Hydroxy-3-methoxyphenyl-beta-hydroxypropanoyl-CoA <=> 4-Hydroxy-3-methoxy-benzaldehyde + Acetyl-CoA (R05773, EC 4.1.2.61). Catalysed by feruloyl-CoA hydratase/lyase: FAZ98_16200.
- Sinapyl alcohol <=> Syringyl lignin (R03919, EC 1.11.1.21). Catalysed by catalase-peroxidase: katG (FAZ98_14815), katG (FAZ98_17655).
- Dopamine <=> 3,4-Dihydroxyphenylacetaldehyde. Dopamine + H2O + Oxygen <=> 3,4-Dihydroxyphenylacetaldehyde + Ammonia + Hydrogen peroxide (R04300, EC 1.4.3.21). Catalysed by primary-amine oxidase: FAZ98_08730.
- L-Tyrosine <=> 3-(4-Hydroxyphenyl)pyruvate. L-Tyrosine + 2-Oxoglutarate <=> 3-(4-Hydroxyphenyl)pyruvate + L-Glutamate (R00734, EC 2.6.1.1, 2.6.1.57, 2.6.1.9). Catalysed by aspartate aminotransferase: FAZ98_29570; histidinol-phosphate aminotransferase: FAZ98_01395, FAZ98_09815, FAZ98_12565; aromatic-amino-acid transaminase: FAZ98_06340, FAZ98_08895.
- Coniferyl alcohol <=> Guaiacyl lignin (R02596, EC 1.11.1.21). Catalysed by catalase-peroxidase: katG.
- 4-Coumaryl alcohol <=> p-Hydroxyphenyl lignin (R04007, EC 1.11.1.21). Catalysed by catalase-peroxidase: katG.
- Dimethylallyl diphosphate <=> tRNA containing 6-isopentenyladenosine. Dimethylallyl diphosphate + tRNA adenine <=> Diphosphate + tRNA containing 6-isopentenyladenosine (R01122, EC 2.5.1.75). Catalysed by tRNA dimethylallyltransferase: miaA (FAZ98_11070).
- Dimethylallyl diphosphate <=> 1-Hydroxy-2-methyl-2-butenyl 4-diphosphate. Dimethylallyl diphosphate + 2 Oxidized ferredoxin + H2O <=> 1-Hydroxy-2-methyl-2-butenyl 4-diphosphate + 2 Reduced ferredoxin + 2 H+ (R08210, EC 1.17.7.4). Catalysed by 4-hydroxy-3-methylbut-2-en-1-yl diphosphate reductase: ispH.
- Menaquinone <=> Menaquinol. Menaquinone + H+ + NADH <=> Menaquinol + NAD+ (R02964, EC 1.6.5.2). Catalysed by NAD(P)H dehydrogenase (quinone): wrbA (FAZ98_05000), FAZ98_13180; NAD(P)H dehydrogenase (quinone): FAZ98_26760.
- Phylloquinol <=> Phylloquinone. Phylloquinone + NADH + H+ <=> Phylloquinol + NAD+ (R03816, EC 1.6.5.2). Catalysed by NAD(P)H dehydrogenase (quinone): wrbA, FAZ98_13180; NAD(P)H dehydrogenase (quinone): FAZ98_26760.
- Diacetyl <=> (S)-Acetoin. Diacetyl + NADH + H+ <=> (S)-Acetoin + NAD+ (R09078, EC 1.1.1.304). Catalysed by meso-butanediol dehydrogenase / (S,S)-butanediol dehydrogenase / diacetyl reductase: FAZ98_07465.
- L-Valine <=> 3-Methyl-2-oxobutanoic acid. L-Valine + Pyruvate <=> 3-Methyl-2-oxobutanoic acid + L-Alanine (R01215, EC 2.6.1.66). Catalysed by alanine-synthesizing transaminase: FAZ98_07530.
- 2-Oxoglutarate <=> Succinyl-CoA. 2-Oxoglutarate + CoA + NAD+ <=> Succinyl-CoA + CO2 + NADH + H+ (R08549, EC 1.2.1.105). Catalysed by 2-oxoglutarate dehydrogenase E1 component: FAZ98_08165; dihydrolipoyl dehydrogenase: lpdA, FAZ98_24440; 2-oxoglutarate dehydrogenase E2 component (dihydrolipoamide succinyltransferase): odhB (FAZ98_08160).
- L-Glutamate <=> 2-Oxoglutarate. 2 L-Glutamate + NADP+ <=> L-Glutamine + 2-Oxoglutarate + NADPH + H+ (R00114, EC 1.4.1.13). Catalysed by glutamate synthase (NADPH) large chain: FAZ98_12680; glutamate synthase (NADPH) small chain: gltD (FAZ98_12675).
- L-Glutamate <=> L-Glutamyl 5-phosphate. ATP + L-Glutamate <=> ADP + L-Glutamyl 5-phosphate (R00239, EC 2.7.2.11). Catalysed by glutamate 5-kinase: FAZ98_11905.
- L-Glutamate <=> N-Acetyl-L-glutamate. Acetyl-CoA + L-Glutamate <=> CoA + N-Acetyl-L-glutamate (R00259, EC 2.3.1.1). Catalysed by glutamate N-acetyltransferase / amino-acid N-acetyltransferase: argJ (FAZ98_12070); amino-acid N-acetyltransferase: FAZ98_05355.
- N-Acetyl-L-glutamate <=> N-Acetyl-L-glutamate 5-phosphate. ATP + N-Acetyl-L-glutamate <=> ADP + N-Acetyl-L-glutamate 5-phosphate (R02649, EC 2.7.2.8). Catalysed by acetylglutamate kinase: argB (FAZ98_00260).
- L-Glutamate + L-Aspartate 4-semialdehyde <=> 2-Oxoglutarate + L-2,4-Diaminobutanoate (R06977, EC 2.6.1.76). Catalysed by diaminobutyrate-2-oxoglutarate transaminase: ectB (FAZ98_22365).
- Uroporphyrinogen I <=> Coproporphyrinogen I. Uroporphyrinogen I <=> Coproporphyrinogen I + 4 CO2 (R04972, EC 4.1.1.37). Catalysed by uroporphyrinogen decarboxylase: FAZ98_13910.
- Coproporphyrinogen III <=> Coproporphyrin III. Coproporphyrinogen III + 3 Oxygen <=> Coproporphyrin III + 3 Hydrogen peroxide (R04178, EC 1.3.3.15). Catalysed by protoporphyrinogen/coproporphyrinogen III oxidase: FAZ98_30640.
- Protoporphyrin <=> Magnesium protoporphyrin. ATP + Protoporphyrin + Magnesium cation + H2O <=> ADP + Orthophosphate + Magnesium protoporphyrin + 2 H+ (R03877, EC 6.6.1.1). Catalysed by magnesium chelatase subunit I: FAZ98_20980.
- Heme <=> Heme O. Heme + H2O + trans,trans-Farnesyl diphosphate <=> Heme O + Diphosphate (R07411, EC 2.5.1.141). Catalysed by heme o synthase: FAZ98_01285, FAZ98_21470.
- Heme O <=> Heme A. Heme O + H2O + 2 Acceptor <=> Heme A + 2 Reduced acceptor (R07412, EC 1.17.99.9). Catalysed by heme a synthase: FAZ98_01280.
- Heme <=> Biliverdin-IX-delta. Heme + 3 Reduced acceptor + 3 Oxygen <=> Biliverdin-IX-delta + CO + Fe2+ + 3 Acceptor + 3 H2O (R11816, EC 1.14.99.58). Catalysed by heme oxygenase (biliverdin-IX-beta and delta-forming): FAZ98_00520.
- 3-Phospho-D-glycerate <=> 3-Phospho-D-glyceroyl phosphate. ATP + 3-Phospho-D-glycerate <=> ADP + 3-Phospho-D-glyceroyl phosphate (R01512, EC 2.7.2.3). Catalysed by phosphoglycerate kinase: pgk (FAZ98_11250).
- 3-Phospho-D-glycerate <=> 3-Phosphonooxypyruvate. 3-Phospho-D-glycerate + NAD+ <=> 3-Phosphonooxypyruvate + NADH + H+ (R01513, EC 1.1.1.95). Catalysed by D-3-phosphoglycerate dehydrogenase / 2-oxoglutarate reductase: FAZ98_00075, FAZ98_27065, FAZ98_30740.
- L-Serine <=> Pyruvate. L-Serine <=> Pyruvate + Ammonia (R00220, EC 4.3.1.17, 4.3.1.19). Catalysed by L-serine dehydratase: FAZ98_13885; threonine dehydratase: FAZ98_07190, ilvA (FAZ98_11740), ilvA (FAZ98_29165).
- L-Serine <=> O-Phospho-L-serine. O-Phospho-L-serine + H2O <=> L-Serine + Orthophosphate (R00582, EC 3.1.3.3). Catalysed by phosphoserine phosphatase: serB (FAZ98_07245).
- O-Phospho-L-serine <=> 3-Phosphonooxypyruvate. O-Phospho-L-serine + 2-Oxoglutarate <=> 3-Phosphonooxypyruvate + L-Glutamate (R04173, EC 2.6.1.52). Catalysed by phosphoserine aminotransferase: serC (FAZ98_09825).
- L-Cystathionine <=> L-Homocysteine. L-Cystathionine + H2O <=> L-Homocysteine + Ammonia + Pyruvate (R01286, EC 4.4.1.13). Catalysed by cysteine-S-conjugate beta-lyase: FAZ98_07250.
- L-Homocysteine <=> L-Methionine. 5-Methyltetrahydrofolate + L-Homocysteine <=> Tetrahydrofolate + L-Methionine (R00946, EC 2.1.1.13). Catalysed by 5-methyltetrahydrofolate--homocysteine methyltransferase: metH (FAZ98_00940), FAZ98_00945.
- 2-(2'-Methylthio)ethylmalic acid <=> 3-(2'-Methylthio)ethylmalic acid (R08620, EC 4.2.1.170). Catalysed by 3-isopropylmalate/(R)-2-methylmalate dehydratase large subunit: leuC, FAZ98_26820, FAZ98_30915.
- 2-Oxo-5-methylthiopentanoic acid <=> Homomethionine. 2-Oxo-5-methylthiopentanoic acid + L-Amino acid <=> Homomethionine + 2-Oxo acid (R08622, EC 2.6.1.-). Catalysed by branched-chain amino acid aminotransferase: FAZ98_11255.
- L-Homocysteine <=> L-Methionine. 5-Methyltetrahydropteroyltri-L-glutamate + L-Homocysteine <=> Tetrahydropteroyltri-L-glutamate + L-Methionine (R04405, EC 2.1.1.14). Catalysed by 5-methyltetrahydropteroyltriglutamate--homocysteine methyltransferase: metE (FAZ98_21225), FAZ98_21235, FAZ98_22565.
- D-Glycerate <=> 2-Phospho-D-glycerate. D-Glycerate + ATP <=> 2-Phospho-D-glycerate + ADP (R08572, EC 2.7.1.165). Catalysed by glycerate 2-kinase: FAZ98_07115.
- 2-Phospho-D-glycerate <=> Phosphoenolpyruvate. 2-Phospho-D-glycerate <=> Phosphoenolpyruvate + H2O (R00658, EC 4.2.1.11). Catalysed by enolase 1/2/3: FAZ98_05635.
- 2-Phospho-D-glycerate <=> 3-Phospho-D-glycerate (R01518, EC 5.4.2.11). Catalysed by 2,3-bisphosphoglycerate-dependent phosphoglycerate mutase: gpmA (FAZ98_01185); 2,3-bisphosphoglycerate-dependent phosphoglycerate mutase: FAZ98_02000.
- Ammonia <=> L-Glutamine. L-Glutamine + H2O <=> L-Glutamate + Ammonia (R00256, EC 3.5.1.2, 6.3.5.5). Catalysed by glutaminase: FAZ98_16525; carbamoyl-phosphate synthase large subunit: carB; carbamoyl-phosphate synthase small subunit: carA.
- L-Proline <=> (S)-1-Pyrroline-5-carboxylate. L-Proline + NAD+ <=> (S)-1-Pyrroline-5-carboxylate + NADH + H+ (R01248, EC 1.5.1.2). Catalysed by pyrroline-5-carboxylate reductase: FAZ98_02205.
- L-Proline <=> (S)-1-Pyrroline-5-carboxylate. L-Proline + NADP+ <=> (S)-1-Pyrroline-5-carboxylate + NADPH + H+ (R01251, EC 1.5.1.2). Catalysed by pyrroline-5-carboxylate reductase: FAZ98_02205.
- L-Proline <=> (S)-1-Pyrroline-5-carboxylate. L-Proline + Quinone <=> (S)-1-Pyrroline-5-carboxylate + Hydroquinone (R01253, EC 1.5.5.2). Catalysed by RHH-type transcriptional regulator, proline utilization regulon repressor / proline dehydrogenase / delta 1-pyrroline-5-carboxylate dehydrogenase: putA (FAZ98_13900).
- ATP + Glycerol <=> ADP + sn-Glycerol 3-phosphate (R00847, EC 2.7.1.30). Catalysed by glycerol kinase: glpK (FAZ98_11420), glpK (FAZ98_17375).
- Links Glycerol and Glycerone. Glycerol + NAD+ <=> Glycerone + NADH + H+ (R01034, EC 1.1.1.6). Catalysed by glycerol dehydrogenase: FAZ98_16030, FAZ98_30745.
- Links 1-Acylglycerol and Glycerol. 1-Acylglycerol + H2O <=> Glycerol + Fatty acid (R01351, EC 3.1.1.23). Catalysed by acylglycerol lipase: FAZ98_09735.
- Links D-Glyceraldehyde and D-Glycerate. D-Glyceraldehyde + NAD+ + H2O <=> D-Glycerate + NADH + H+ (R01752, EC 1.2.1.3). Catalysed by aldehyde dehydrogenase (NAD+): FAZ98_03640, FAZ98_09110, FAZ98_24635, FAZ98_25555, FAZ98_32600.
- Phosphatidate <=> CDP-diacylglycerol. CDP-diacylglycerol + H2O <=> CMP + Phosphatidate (R01797, EC 3.6.1.26). Catalysed by CDP-diacylglycerol pyrophosphatase: FAZ98_19870.
- CDP-diacylglycerol <=> Phosphatidylserine. CDP-diacylglycerol + L-Serine <=> CMP + Phosphatidylserine (R01800, EC 2.7.8.8). Catalysed by CDP-diacylglycerol---serine O-phosphatidyltransferase: pssA (FAZ98_04360).
- Phosphatidylserine <=> Phosphatidylethanolamine. Phosphatidylserine <=> Phosphatidylethanolamine + CO2 (R02055, EC 4.1.1.65). Catalysed by phosphatidylserine decarboxylase: FAZ98_04355, FAZ98_35125.
- Phosphatidate <=> CDP-diacylglycerol. CTP + Phosphatidate <=> Diphosphate + CDP-diacylglycerol (R01799, EC 2.7.7.41). Catalysed by phosphatidate cytidylyltransferase: FAZ98_06200, FAZ98_24460.
- Phosphatidate <=> 1-Acyl-sn-glycerol 3-phosphate. Phosphatidate + CoA <=> 1-Acyl-sn-glycerol 3-phosphate + Acyl-CoA (R02241, EC 2.3.1.51). Catalysed by 1-acyl-sn-glycerol-3-phosphate acyltransferase: FAZ98_03010, FAZ98_11505.
- Phosphatidylcholine <=> 1,2-Diacyl-sn-glycerol. Phosphatidylcholine + H2O <=> 1,2-Diacyl-sn-glycerol + Choline phosphate (R01312, EC 3.1.4.3). Catalysed by phospholipase C: FAZ98_16820, FAZ98_23720, FAZ98_23935, FAZ98_30180, FAZ98_33995.
- 1,2-Diacyl-sn-glycerol <=> Phosphatidate. ATP + 1,2-Diacyl-sn-glycerol <=> ADP + Phosphatidate (R02240, EC 2.7.1.107). Catalysed by diacylglycerol kinase (ATP): FAZ98_04305.
- Phosphatidylethanolamine <=> 1,2-Diacyl-sn-glycerol. Phosphatidylethanolamine + H2O <=> 1,2-Diacyl-sn-glycerol + Ethanolamine phosphate (R02052, EC 3.1.4.3). Catalysed by phospholipase C: FAZ98_16820, FAZ98_23720, FAZ98_23935, FAZ98_30180, FAZ98_33995.
- ADP <=> ATP. ATP + NDP <=> ADP + Nucleoside triphosphate (R00331, EC 2.7.4.6). Catalysed by nucleoside-diphosphate kinase: FAZ98_05715.
- L-Glutamate 5-semialdehyde <=> L-Glutamyl 5-phosphate. L-Glutamate 5-semialdehyde + Orthophosphate + NADP+ <=> L-Glutamyl 5-phosphate + NADPH + H+ (R03313, EC 1.2.1.41). Catalysed by glutamate-5-semialdehyde dehydrogenase: FAZ98_01860.
